One subsystem of KBase model GCF_000473995.1, a genome-scale metabolic model of Clostridium saccharobutylicum DSM 13864: 12 reactions and 18 genes.
The model file names no subsystems; reactions are grouped by the subsystem or pathway that their identifiers have in BiGG, VMH, KEGG or MetaCyc, so a group may be only a fragment of its pathway.

- ATP + D-Ribose ⇌ ADP + H+ + ribose-5-phosphate in the cytosol. ATP:D-ribose 5-phosphotransferase (EC 2.7.1.15), encoded by rbsK.
- ribose-5-phosphate ⇌ D-Ribulose5-phosphate in the cytosol. D-ribose-5-phosphate aldose-ketose-isomerase (EC 5.3.1.6), encoded by rpiA or (CLSA_RS04970 and rpiB).
- D-Ribulose5-phosphate ⇌ D-Xylulose5-phosphate in the cytosol. D-Ribulose-5-phosphate 3-epimerase (EC 5.1.3.1), encoded by rpe.
- Glyceraldehyde3-phosphate + Sedoheptulose7-phosphate ⇌ ribose-5-phosphate + D-Xylulose5-phosphate in the cytosol. Sedoheptulose-7-phosphate:D-glyceraldehyde-3-phosphate glycolaldehyde transferase (EC 2.2.1.1), encoded by (tkt and tkt) or (CLSA_RS20740 and CLSA_RS18450) or (CLSA_RS18455 and CLSA_RS20745).
- ATP + ribose-5-phosphate ⇌ AMP + H+ + PRPP in the cytosol. ATP:D-ribose-5-phosphate diphosphotransferase (EC 2.7.6.1), encoded by CLSA_RS12440 and CLSA_RS07710 and CLSA_RS00535.
- Ribose 1-phosphate ⇌ ribose-5-phosphate in the cytosol. D-Ribose 1,5-phosphomutase (EC 5.4.2.2, 5.4.2.7), encoded by CLSA_RS11750.
- ATP + 2-keto-3-deoxygluconate ⇌ ADP + H+ + 2-Keto-3-deoxy-6-phosphogluconate in the cytosol. ATP:2-dehydro-3-deoxy-D-gluconate 6-phosphotransferase (EC 2.7.1.178, 2.7.1.45), encoded by CLSA_RS09465.
- 2-Keto-3-deoxy-6-phosphogluconate ⇌ Pyruvate + Glyceraldehyde3-phosphate in the cytosol. 2-dehydro-3-deoxy-D-gluconate-6-phosphate D-glyceraldehyde-3-phosphate-lyase (EC 4.1.2.-, 4.1.2.14), encoded by CLSA_RS09460.
- Glyceraldehyde3-phosphate + Sedoheptulose7-phosphate ⇌ D-fructose-6-phosphate + D-Erythrose4-phosphate in the cytosol. sedoheptulose-7-phosphate:D-glyceraldehyde-3-phosphate glyceronetransferase (EC 2.2.1.2), encoded by fsa and fsa and fsa.
- deoxyribose-5-phosphate ⇌ Acetaldehyde + Glyceraldehyde3-phosphate in the cytosol. 2-deoxy-D-ribose-5-phosphate acetaldehyde-lyase (D-glyceraldehyde-3-phosphate-forming) (EC 4.1.2.4), encoded by deoC.
- deoxyribose-1-phosphate ⇌ deoxyribose-5-phosphate in the cytosol. 2-Deoxy-D-ribose 1-phosphate 1,5-phosphomutase (EC 5.4.2.7), encoded by CLSA_RS11750.
- ADP + H+ + deoxyribose-5-phosphate ⇌ ATP + Thyminose in the cytosol. Deoxyribokinase (EC 2.7.1.15), encoded by rbsK.

Genes: CLSA_RS09460, rpiA, CLSA_RS04970, rpiB, rbsK, CLSA_RS09465, rpe, fsa, CLSA_RS11750, deoC, CLSA_RS12440, CLSA_RS07710, CLSA_RS00535, tkt, CLSA_RS20740, CLSA_RS18450, CLSA_RS18455, CLSA_RS20745

Subsystem: Pentose phosphate pathway